K562_Zielinski_2017_core (PhysiCelldFBA/dfba_sbml_models): Glutamate metabolism
Organism: Homo sapiens
4 reactions and 6 genes.
The model file names no subsystems; reactions are grouped by the subsystem or pathway that their identifiers have in BiGG, VMH, KEGG or MetaCyc, so a group may be only a fragment of its pathway.

- 2 ATP + Bicarbonate + Ammonium => 2 ADP + Carbamoyl phosphate + 2 H+ + Phosphate in the mitochondrion. carbamoyl-phosphate synthase (ammonia) (mitochondria (EC 6.3.4.16, 6.3.5.5), encoded by CPS1 or CPS1.
- L-Glutamine + H2O => L-Glutamate + Ammonium in the mitochondrion. glutaminase (mitochondrial) (EC 1.4.1.13, 1.4.7.1, 3.5.1.2), encoded by GLS or GLS2 or GLS2.
- L-Glutamate + H2O + NADP+ => 2-Oxoglutarate + H+ + NADPH + Ammonium in the mitochondrion. glutamate dehydrogenase (NADP), mitochondrial (EC 1.4.1.13, 1.4.1.3, 1.4.1.4), encoded by GLUD2 or GLUD1.
- 1-Pyrroline-5-carboxylate + 2 H2O + NADP+ => L-Glutamate + H+ + NADPH in the mitochondrion. 1-pyrroline-5-carboxylate dehydrogenase, mitochondrial (EC 1.2.1.88, 1.5.1.12), encoded by ALDH4A1 or ALDH4A1.